One subsystem of iZM_SDSU (nnguyen3/Zmobilis-OptKnock), a genome-scale metabolic model of Zymomonas mobilis subsp. mobilis ZM4 = ATCC 31821: 14 reactions and 26 genes.

- ATP + H2O + Sulfate + GTP -> Phosphate + GDP + Diphosphate + Adenosine 5'-phosphosulfate in the cytosol. Sulfate adenyltransferase (EC 2.7.7.4), encoded by (ZMO1_ZMO0005 and ZMO1_ZMO0004) or ZMO1_ZMO0516 or ZMO1_ZMO1471.
- ATP + Adenosine 5'-phosphosulfate -> H+ + ADP + 3'-Phosphoadenylyl sulfate in the cytosol. Adenylyl-sulfate kinase (EC 2.7.1.25), encoded by ZMO1_ZMO0003.
- 3'-Phosphoadenylyl sulfate + Reduced thioredoxin -> 2 H+ + Sulfite + Oxidized thioredoxin + Adenosine 3',5'-bisphosphate in the cytosol. Phosphoadenylyl-sulfate reductase (thioredoxin) (EC 1.8.4.8), encoded by ZMO1_ZMO0007 and ZMO1_ZMO1097.
- Adenosine 3',5'-bisphosphate + H2O -> Phosphate + AMP in the cytosol. 3',5'-bisphosphate nucleotidase (EC 3.1.3.7, 3.1.3.97), encoded by ZMO1_ZMO0734.
- 5 H+ + Sulfite + 3 NADPH -> Hydrogen sulfide + 3 NADP+ + 3 H2O in the cytosol. Sulfite reductase (NADPH2) (EC 1.8.1.2), encoded by ZMO1_ZMO0009 and ZMO1_ZMO0008.
- Hydrogen sulfide + O-Acetyl-L-serine -> Acetate + H+ + L-Cysteine in the cytosol. Cysteine synthase (EC 2.5.1.47, 2.5.1.65), encoded by ZMO1_ZMO0748 or ZMO1_ZMO0821 or ZMO1_ZMO0748 or ZMO1_ZMO0821.
- L-Cysteine + H2O -> Ammonium + Hydrogen sulfide + Pyruvate in the cytosol. Cysteine Desulfhydrase (EC 4.4.1.1, 4.4.1.28, 4.4.1.8), encoded by ZMO1_ZMO0327 or ZMO1_ZMO0676.
- 2-Oxoglutarate + L-Cysteine -> L-Glutamate + Mercaptopyruvate in the cytosol. Cysteine transaminase (EC 2.6.1.1, 2.6.1.3), encoded by ZMO1_ZMO0937.
- Hydrogen cyanide + Mercaptopyruvate -> Thiocyanate + H+ + Pyruvate in the cytosol. 3-mercaptopyruvate sulfurtransferase (EC 2.8.1.2), encoded by ZMO1_ZMO0327 or ZMO1_ZMO1460.
- Glutaredoxin (reduced) + 3'-Phosphoadenylyl sulfate -> 2 H+ + Sulfite + Adenosine 3',5'-bisphosphate + Glutaredoxin (oxidized) in the cytosol. Phosphoadenylyl-sulfate reductase (glutaredoxin) (EC 1.8.4.8), encoded by (ZMO1_ZMO0007 and ZMO1_ZMO0753) or (ZMO1_ZMO0007 and ZMO1_ZMO1873).
- L-Serine + Acetyl-CoA <-> O-Acetyl-L-serine + CoA in the cytosol. Serine O-acetyltransferase (EC 2.3.1.30), encoded by ZMO1_ZMO1730.
- Cys Gly + H2O -> L-Cysteine + Glycine in the cytosol. Alanyl aminopeptidase (cys-gly) (EC 3.4.11.1, 3.4.11.2, 3.4.11.23), encoded by ZMO1_ZMO1345 or ZMO1_ZMO1776 or ZMO1_ZMO0806 or ZMO1_ZMO1309 or ZMO1_ZMO1348.
- 2 H+ + 3-Sulfino-L-alanine -> L-Alanine + Sulfur dioxide in the cytosol. L-cysteine sulfinic acid desulfurase (EC 4.1.1.12, 4.4.1.1), encoded by ZMO1_ZMO0427.
- D-Cysteine + H2O -> Ammonium + Hydrogen sulfide + Pyruvate in the cytosol. D-cysteine desulfhydrase (EC 4.4.1.15), encoded by ZMO1_ZMO0585.

Subsystem: Cysteine Metabolism